One subsystem of AGORA 1.03 Pantoea agglomerans IG1, a genome-scale metabolic model of Pantoea agglomerans IG1: 10 reactions and 7 genes.

- Acetyl-CoA + Butanoyl-CoA <-> 3-Oxohexanoyl-CoA + CoA in the cytosol. acetyl-CoA C-acyltransferase (butanoyl-CoA) (r) (EC 2.3.1.16, 2.3.1.9), encoded by (g.24285.CDS.3805 or g.24285.CDS.3192) or (g.24285.CDS.3192 or g.24285.CDS.3805).
- Acetyl-CoA + Hexanoyl-CoA (n-C6:0CoA) <-> 3-Oxooctanoyl-CoA + CoA in the cytosol. acetyl-CoA C-acyltransferase (hexanoyl-CoA) (r) (EC 2.3.1.9), encoded by g.24285.CDS.3192 or g.24285.CDS.3805.
- Acetyl-CoA + Octanoyl-CoA (n-C8:0CoA) <-> 3-Oxodecanoyl-CoA + CoA in the cytosol. acetyl-CoA C-acyltransferase (octanoyl-CoA) (r) (EC 2.3.1.16, 2.3.1.9), encoded by g.24285.CDS.3805 or g.24285.CDS.3192.
- Acetyl-CoA + Decanoyl-CoA (n-C10:0CoA) <-> 3-Oxododecanoyl-CoA + CoA in the cytosol. acetyl-CoA C-acyltransferase (decanoyl-CoA) (r) (EC 2.3.1.9), encoded by g.24285.CDS.3192 or g.24285.CDS.3805.
- Acetyl-CoA + Dodecanoyl-CoA (n-C12:0CoA) <-> 3-Oxotetradecanoyl-CoA + CoA in the cytosol. acetyl-CoA C-acyltransferase (dodecanoyl-CoA) (r) (EC 2.3.1.16, 2.3.1.9), encoded by g.24285.CDS.3192 or g.24285.CDS.3805.
- Acetyl-CoA + Tetradecanoyl-CoA (n-C14:0CoA) <-> 3-oxopalmitoyl-CoA(4-) + CoA in the cytosol. acetyl-CoA C-acyltransferase (tetradecanoyl-CoA) (r) (EC 2.3.1.155, 2.3.1.16, 2.3.1.9), encoded by g.24285.CDS.3805 or g.24285.CDS.3192.
- Acetyl-CoA + ATP + Bicarbonate -> ADP + H+ + Malonyl-CoA + phosphate in the cytosol. Acetyl Coenzyme A Carboxylase (EC 6.4.1.2), encoded by 1110694.4.peg.27.
- acyl carrier protein + Malonyl-CoA <-> CoA + Malonyl-[acyl-carrier protein] in the cytosol. Malonyl Coenzyme A-Acp Transacylase (EC 2.3.1.-, 2.3.1.0, 2.3.1.39), encoded by 1110694.4.peg.27.
- H2O + Octanoyl-ACP (n-C8:0ACP) -> acyl carrier protein + H+ + octanoate (n-C8:0) in the cytosol. fatty-acyl-ACP hydrolase (EC 3.1.2.21), encoded by g.24285.CDS.2449.
- acyl carrier protein + Acetyl-CoA <-> Acetyl-ACP + CoA in the cytosol. Acetyl Coenzyme A Acp Transacylase (EC 2.3.1.-, 2.3.1.179, 2.3.1.180), encoded by (g.24285.CDS.3086 or g.24285.CDS.907) and g.24285.CDS.355.

Subsystem: Fatty acid oxidation